# Metabolic pathways - Chamaesiphon minutus (part 3 of 7)
KEGG pathway cmp01100
Organism: Chamaesiphon minutus (Prokaryotes > Bacteria > Cyanobacteriota > Chamaesiphon)
Derived from the reference map by orthology, which does not show that the pathway is active here.

[Leucine biosynthesis, 2-oxoisovalerate => 2-oxoisocaproate (module M00432, complete in this genome)]
(1) 3-Methyl-2-oxobutanoic acid + Acetyl-CoA <=> alpha-Isopropylmalate. alpha-Isopropylmalate + CoA <=> Acetyl-CoA + 3-Methyl-2-oxobutanoic acid + H2O (R01213, EC 2.3.3.13). Catalysed by 2-isopropylmalate synthase: Cha6605_3165, Cha6605_5788.
(2) alpha-Isopropylmalate => (2R,3S)-3-Isopropylmalate. alpha-Isopropylmalate <=> 2-Isopropylmaleate + H2O (R03968, EC 4.2.1.33). Catalysed by 3-isopropylmalate/(R)-2-methylmalate dehydratase large subunit: Cha6605_3345; 3-isopropylmalate/(R)-2-methylmalate dehydratase small subunit: Cha6605_3350. Then: (2R,3S)-3-Isopropylmalate <=> 2-Isopropylmaleate + H2O (R04001, EC 4.2.1.33). Catalysed by 3-isopropylmalate/(R)-2-methylmalate dehydratase large subunit: Cha6605_3345; 3-isopropylmalate/(R)-2-methylmalate dehydratase small subunit: Cha6605_3350.
(3) (2R,3S)-3-Isopropylmalate <=> 4-Methyl-2-oxopentanoate. (2R,3S)-3-Isopropylmalate + NAD+ <=> (2S)-2-Isopropyl-3-oxosuccinate + NADH + H+ (R04426, EC 1.1.1.85). Catalysed by 3-isopropylmalate dehydrogenase: Cha6605_4230. Then: 4-Methyl-2-oxopentanoate + CO2 <=> (2S)-2-Isopropyl-3-oxosuccinate (R01652). Non-enzymatic.

[Fatty acid biosynthesis, initiation (module M00082, complete in this genome)]
(1) Acetyl-CoA <=> Malonyl-CoA. ATP + Acetyl-CoA + HCO3- <=> ADP + Orthophosphate + Malonyl-CoA (R00742, EC 6.4.1.2). Catalysed by acetyl-CoA carboxylase, biotin carboxylase subunit: Cha6605_5377; acetyl-CoA carboxylase carboxyl transferase subunit alpha: Cha6605_5416; acetyl-CoA carboxylase carboxyl transferase subunit beta: Cha6605_3716; acetyl-CoA carboxylase biotin carboxyl carrier protein: Cha6605_4394.
(2) Malonyl-CoA <=> Malonyl-[acyl-carrier protein]. Malonyl-CoA + Acyl-carrier protein <=> CoA + Malonyl-[acyl-carrier protein] (R01626, EC 2.3.1.39). Catalysed by [acyl-carrier-protein] S-malonyltransferase: Cha6605_4957.
(3) From the substrate of step 1: Acetyl-CoA <=> Acetyl-[acyl-carrier protein]. Reaction R01624. No gene is listed for this step.
(4) Acetyl-[acyl-carrier protein] + Malonyl-[acyl-carrier protein] <=> Acetoacetyl-[acp]. Reaction R04355 (Cha6605_0003, Cha6605_0827), as in step 1 of module M00083.
* Alternative to steps 3-4: Acetyl-CoA + Malonyl-[acyl-carrier protein] <=> Acetoacetyl-[acp]. Acetyl-CoA + Malonyl-[acyl-carrier protein] <=> Acetoacetyl-[acp] + CoA + CO2 (R10707, EC 2.3.1.180). Catalysed by 3-oxoacyl-[acyl-carrier-protein] synthase III: Cha6605_0069, Cha6605_2627, Cha6605_4958.

[dTDP-L-Rha biosynthesis, Glc-1P => dTDP-L-Rha (module M00793, complete in this genome)]
(1) D-Glucose 1-phosphate <=> dTDP-glucose. dTTP + D-Glucose 1-phosphate <=> Diphosphate + dTDP-glucose (R02328, EC 2.7.7.24). Catalysed by glucose-1-phosphate thymidylyltransferase: Cha6605_3236.
(2) dTDP-glucose <=> dTDP-4-oxo-6-deoxy-D-glucose. dTDP-glucose <=> dTDP-4-oxo-6-deoxy-D-glucose + H2O (R06513, EC 4.2.1.46). Catalysed by dTDP-glucose 4,6-dehydratase: Cha6605_3235.
(3) dTDP-4-oxo-6-deoxy-D-glucose <=> dTDP-4-dehydro-beta-L-rhamnose (R06514, EC 5.1.3.13). Catalysed by dTDP-4-dehydrorhamnose 3,5-epimerase: Cha6605_3237.
(4) dTDP-4-dehydro-beta-L-rhamnose <=> dTDP-L-rhamnose. dTDP-L-rhamnose + NADP+ <=> dTDP-4-dehydro-beta-L-rhamnose + NADPH + H+ (R02777, EC 1.1.1.133). Catalysed by dTDP-4-dehydrorhamnose reductase: Cha6605_0692, Cha6605_3711.

[Lipoic acid biosynthesis, plants and bacteria, octanoyl-ACP => dihydrolipoyl-E2/H (module M00881, complete in this genome)]
(1) Octanoyl-[acp] <=> [Lipoyl-carrier protein E2]-N6-octanoyl-L-lysine. Octanoyl-[acp] + Lipoyl-carrier protein E2 <=> [Lipoyl-carrier protein E2]-N6-octanoyl-L-lysine + Acyl-carrier protein (R12427, EC 2.3.1.181). Catalysed by lipoyl(octanoyl) transferase: Cha6605_5419.
(2) [Lipoyl-carrier protein E2]-N6-octanoyl-L-lysine <=> Enzyme N6-(dihydrolipoyl)lysine. [Lipoyl-carrier protein E2]-N6-octanoyl-L-lysine + [Fe-S] cluster scaffold protein carrying a [4Fe-4S]2+ cluster + 2 S-Adenosyl-L-methionine + 2 Reduced [2Fe-2S] ferredoxin + 8 H+ <=> Enzyme N6-(dihydrolipoyl)lysine + [Fe-S] cluster scaffold protein + 2 Hydrogen sulfide + 4 Fe2+ + 2 L-Methionine + 2 5'-Deoxyadenosine + 2 Oxidized [2Fe-2S] ferredoxin (R12423, EC 2.8.1.8). Catalysed by lipoyl synthase: Cha6605_3781, Cha6605_5277.
(3) From the substrate of step 1: Octanoyl-[acp] <=> [Glycine cleavage system H]-N6-octanoyl-L-lysine. Octanoyl-[acp] + Glycine cleavage system H <=> [Glycine cleavage system H]-N6-octanoyl-L-lysine + Acyl-carrier protein (R12428, EC 2.3.1.181). Catalysed by lipoyl(octanoyl) transferase: Cha6605_5419.
(4) [Glycine cleavage system H]-N6-octanoyl-L-lysine <=> Dihydrolipoylprotein. [Glycine cleavage system H]-N6-octanoyl-L-lysine + [Fe-S] cluster scaffold protein carrying a [4Fe-4S]2+ cluster + 2 S-Adenosyl-L-methionine + 2 Reduced [2Fe-2S] ferredoxin + 8 H+ <=> Dihydrolipoylprotein + [Fe-S] cluster scaffold protein + 2 Hydrogen sulfide + 4 Fe2+ + 2 L-Methionine + 2 5'-Deoxyadenosine + 2 Oxidized [2Fe-2S] ferredoxin (R12424, EC 2.8.1.8). Catalysed by lipoyl synthase: Cha6605_3781, Cha6605_5277.

[Zeaxanthin biosynthesis, lycopene => beta-carotene => zeaxanthin (module M01045, complete in this genome)]
(1) Lycopene <=> gamma-Carotene (R05341, EC 5.5.1.19). Catalysed by lycopene beta-cyclase: Cha6605_0728; lycopene cyclase CruP: Cha6605_4748.
(2) gamma-Carotene <=> beta-Carotene (R03824, EC 5.5.1.19). Catalysed by lycopene beta-cyclase: Cha6605_0728; lycopene cyclase CruP: Cha6605_4748.
(3) beta-Carotene => beta-Cryptoxanthin. beta-Carotene + 2 Reduced ferredoxin + H+ + Oxygen <=> beta-Cryptoxanthin + 2 Oxidized ferredoxin + H2O (R07558, EC 1.14.13.-). Catalysed by beta-carotene hydroxylase: Cha6605_0285.
(4) beta-Cryptoxanthin => Zeaxanthin. beta-Cryptoxanthin + 2 Reduced ferredoxin + H+ + Oxygen <=> Zeaxanthin + 2 Oxidized ferredoxin + H2O (R07559, EC 1.14.13.-). Catalysed by beta-carotene hydroxylase: Cha6605_0285.

[C10-C20 isoprenoid biosynthesis, bacteria (module M00364, complete in this genome)]
(1) Dimethylallyl diphosphate + Isopentenyl diphosphate <=> Geranyl diphosphate. Dimethylallyl diphosphate + Isopentenyl diphosphate <=> Diphosphate + Geranyl diphosphate (R01658, EC 2.5.1.1). Catalysed by geranylgeranyl diphosphate synthase, type II: Cha6605_2645.
(2) Geranyl diphosphate + Isopentenyl diphosphate <=> trans,trans-Farnesyl diphosphate. Geranyl diphosphate + Isopentenyl diphosphate <=> Diphosphate + trans,trans-Farnesyl diphosphate (R02003, EC 2.5.1.10). Catalysed by geranylgeranyl diphosphate synthase, type II: Cha6605_2645.
(3) trans,trans-Farnesyl diphosphate + Isopentenyl diphosphate <=> Geranylgeranyl diphosphate. trans,trans-Farnesyl diphosphate + Isopentenyl diphosphate <=> Diphosphate + Geranylgeranyl diphosphate (R02061, EC 2.5.1.29). Catalysed by geranylgeranyl diphosphate synthase, type II: Cha6605_2645.

[Proline biosynthesis, glutamate => proline (module M00015, complete in this genome)]
(1) L-Glutamate <=> L-Glutamyl 5-phosphate. ATP + L-Glutamate <=> ADP + L-Glutamyl 5-phosphate (R00239, EC 2.7.2.11). Catalysed by glutamate 5-kinase: Cha6605_2689.
(2) L-Glutamyl 5-phosphate <=> L-Glutamate 5-semialdehyde. L-Glutamate 5-semialdehyde + Orthophosphate + NADP+ <=> L-Glutamyl 5-phosphate + NADPH + H+ (R03313, EC 1.2.1.41). Catalysed by glutamate-5-semialdehyde dehydrogenase: Cha6605_3725, Cha6605_4180.
(3) L-Glutamate 5-semialdehyde <=> (S)-1-Pyrroline-5-carboxylate. L-Glutamate 5-semialdehyde <=> (S)-1-Pyrroline-5-carboxylate + H2O (R03314). Non-enzymatic.
(4) (S)-1-Pyrroline-5-carboxylate <=> L-Proline. L-Proline + NADP+ <=> (S)-1-Pyrroline-5-carboxylate + NADPH + H+ (R01251, EC 1.5.1.2). Catalysed by pyrroline-5-carboxylate reductase: Cha6605_5517.

[Acylglycerol degradation (module M00098, complete in this genome)]
(1) Triacylglycerol <=> 1,2-Diacyl-sn-glycerol. Triacylglycerol + H2O <=> 1,2-Diacyl-sn-glycerol + Fatty acid (R02250, EC 3.1.1.3). Catalysed by triacylglycerol lipase: Cha6605_2788.
(2) 1,2-Diacyl-sn-glycerol <=> 1-Acylglycerol. 1,2-Diacyl-sn-glycerol + H2O <=> 1-Acylglycerol + Fatty acid (R02687, EC 3.1.1.3). Catalysed by triacylglycerol lipase: Cha6605_2788.
(3) 1-Acylglycerol <=> Glycerol. 1-Acylglycerol + H2O <=> Glycerol + Fatty acid (R01351, EC 3.1.1.23). Catalysed by acylglycerol lipase: Cha6605_1617.

[Assimilatory nitrate reduction, nitrate => ammonia (module M00531, complete in this genome)]
(1) Nitrate <=> Nitrite. Nitrite + H2O + 2 Oxidized ferredoxin <=> Nitrate + 2 Reduced ferredoxin (R00791, EC 1.7.7.2). Catalysed by ferredoxin-nitrate reductase: Cha6605_2923.
(2) Nitrite <=> Ammonia. Ammonia + 2 H2O + 6 Oxidized ferredoxin <=> Nitrite + 6 Reduced ferredoxin + 6 H+ (R00790, EC 1.7.7.1). Catalysed by ferredoxin-nitrite reductase: Cha6605_4426, Cha6605_5140. Alternatively: Ammonia + 3 NAD+ + 2 H2O <=> Nitrite + 3 NADH + 3 H+ (R00787, EC 1.7.1.15). Catalysed by nitrite reductase (NADH) large subunit: Cha6605_5684; nitrite reductase (NADH) small subunit: Cha6605_5682.

[Cysteine biosynthesis, serine => cysteine (module M00021, complete in this genome)]
(1) L-Serine <=> O-Acetyl-L-serine. L-Serine + Acetyl-CoA <=> O-Acetyl-L-serine + CoA (R00586, EC 2.3.1.30). Catalysed by serine O-acetyltransferase: Cha6605_0013, Cha6605_1387, Cha6605_4260.
(2) O-Acetyl-L-serine + Hydrogen sulfide <=> L-Cysteine. O-Acetyl-L-serine + Hydrogen sulfide <=> L-Cysteine + Acetate (R00897, EC 2.5.1.47). Catalysed by cysteine synthase: Cha6605_0448, Cha6605_1385, Cha6605_2791.

[GABA biosynthesis, eukaryotes, putrescine => GABA (module M00135, complete in this genome)]
(1) Putrescine <=> N-Acetylputrescine. Reaction R01156. No gene is listed for this step.
(2) N-Acetylputrescine <=> N4-Acetylaminobutanal. N-Acetylputrescine + H2O + Oxygen <=> N4-Acetylaminobutanal + Ammonia + Hydrogen peroxide (R04025, EC 1.4.3.4). Catalysed by monoamine oxidase: Cha6605_2921.
(3) N4-Acetylaminobutanal <=> 4-Acetamidobutanoate. N4-Acetylaminobutanal + NAD+ + H2O <=> 4-Acetamidobutanoate + NADH + H+ (R05050, EC 1.2.1.3). Catalysed by aldehyde dehydrogenase (NAD+): Cha6605_3084.
(4) 4-Acetamidobutanoate <=> 4-Aminobutanoate. Reaction R01987. No gene is listed for this step.

[Proline degradation, proline => glutamate (module M00970, complete in this genome)]
(1) L-Proline <=> (S)-1-Pyrroline-5-carboxylate. L-Proline + Quinone <=> (S)-1-Pyrroline-5-carboxylate + Hydroquinone (R01253, EC 1.5.5.2). Catalysed by RHH-type transcriptional regulator, proline utilization regulon repressor / proline dehydrogenase / delta 1-pyrroline-5-carboxylate dehydrogenase: Cha6605_5097.
(2) (S)-1-Pyrroline-5-carboxylate <=> L-Glutamate 5-semialdehyde. L-Glutamate 5-semialdehyde <=> (S)-1-Pyrroline-5-carboxylate + H2O (R03314). Non-enzymatic.
(3) L-Glutamate 5-semialdehyde <=> L-Glutamate. L-Glutamate 5-semialdehyde + NADP+ + H2O <=> L-Glutamate + NADPH + H+ (R13148, EC 1.2.1.88). Catalysed by RHH-type transcriptional regulator, proline utilization regulon repressor / proline dehydrogenase / delta 1-pyrroline-5-carboxylate dehydrogenase: Cha6605_5097.

[Cobalamin biosynthesis, anaerobic, uroporphyrinogen III => sirohydrochlorin => cobyrinate a,c-diamide (module M00924, partly present)]
(1) Uroporphyrinogen III <=> Precorrin 2. 2 S-Adenosyl-L-methionine + Uroporphyrinogen III <=> 2 S-Adenosyl-L-homocysteine + Precorrin 2 (R03194, EC 2.1.1.107). Catalysed by uroporphyrin-III C-methyltransferase: Cha6605_2908; uroporphyrinogen III methyltransferase / synthase: Cha6605_3617.
(2) Precorrin 2 <=> Sirohydrochlorin. Reaction R03947. No gene is listed for this step.
(3) Sirohydrochlorin <=> Cobalt-sirohydrochlorin. Sirohydrochlorin + Cobalt ion <=> Cobalt-sirohydrochlorin + 2 H+ (R05807, EC 4.99.1.3). Catalysed by sirohydrochlorin cobaltochelatase: Cha6605_2909.
(4) Cobalt-sirohydrochlorin <=> Cobalt-factor III. Cobalt-sirohydrochlorin + S-Adenosyl-L-methionine <=> Cobalt-factor III + S-Adenosyl-L-homocysteine (R05808, EC 2.1.1.151). Catalysed by precorrin-2/cobalt-factor-2 C20-methyltransferase: Cha6605_5142.
(5) Cobalt-factor III <=> Cobalt-precorrin 4. S-Adenosyl-L-methionine + Cobalt-factor III + Reduced acceptor <=> S-Adenosyl-L-homocysteine + Cobalt-precorrin 4 + Acceptor (R11580, EC 2.1.1.272). Catalysed by cobalt-precorrin 5A hydrolase / cobalt-factor III methyltransferase / precorrin-3B C17-methyltransferase: Cha6605_0352.
(6) Cobalt-precorrin 4 <=> Cobalt-precorrin 5A. Cobalt-precorrin 4 + S-Adenosyl-L-methionine <=> Cobalt-precorrin 5A + S-Adenosyl-L-homocysteine (R05810, EC 2.1.1.271). Catalysed by precorrin-4/cobalt-precorrin-4 C11-methyltransferase: Cha6605_0162.
(7) Cobalt-precorrin 5A <=> Cobalt-precorrin 5B. Cobalt-precorrin 5A + H2O <=> Cobalt-precorrin 5B + Acetaldehyde (R07772, EC 3.7.1.12). Catalysed by cobalt-precorrin 5A hydrolase: Cha6605_3204; cobalt-precorrin 5A hydrolase / cobalt-factor III methyltransferase / precorrin-3B C17-methyltransferase: Cha6605_0352.
(8) Cobalt-precorrin 5B <=> Cobalt-precorrin 6. Cobalt-precorrin 5B + S-Adenosyl-L-methionine <=> Cobalt-precorrin 6 + S-Adenosyl-L-homocysteine (R07773, EC 2.1.1.195). Catalysed by cobalt-precorrin-5B (C1)-methyltransferase: Cha6605_3552.
(9) Cobalt-precorrin 6 <=> Cobalt-dihydro-precorrin 6. Cobalt-precorrin 6 + NADH + H+ <=> Cobalt-dihydro-precorrin 6 + NAD+ (R05812, EC 1.3.1.106). Catalysed by precorrin-6A/cobalt-precorrin-6A reductase: Cha6605_0255.
(10) Cobalt-dihydro-precorrin 6 <=> Cobalt-precorrin 7. Cobalt-dihydro-precorrin 6 + S-Adenosyl-L-methionine <=> Cobalt-precorrin 7 + S-Adenosyl-L-homocysteine + CO2 (R07774, EC 2.1.1.196). Catalysed by precorrin-6B C5,15-methyltransferase / cobalt-precorrin-6B C5,C15-methyltransferase: Cha6605_1307; cobalt-precorrin-6B (C15)-methyltransferase: Cha6605_0745.
(11) Cobalt-precorrin 7 <=> Cobalt-precorrin 8. Cobalt-precorrin 7 + S-Adenosyl-L-methionine <=> Cobalt-precorrin 8 + S-Adenosyl-L-homocysteine (R07775, EC 2.1.1.289). Catalysed by precorrin-6B C5,15-methyltransferase / cobalt-precorrin-6B C5,C15-methyltransferase: Cha6605_1307.
(12) Cobalt-precorrin 8 <=> Cobyrinate (R05814, EC 5.4.99.60). Catalysed by precorrin-8X/cobalt-precorrin-8 methylmutase: Cha6605_0987, Cha6605_1889, Cha6605_5141.
(13) Cobyrinate <=> Cob(II)yrinate a,c diamide. Cobyrinate + 2 L-Glutamine + 2 ATP + 2 H2O <=> Cob(II)yrinate a,c diamide + 2 L-Glutamate + 2 ADP + 2 Orthophosphate (R05815, EC 6.3.5.11). Catalysed by cobyrinic acid a,c-diamide synthase: Cha6605_0155.

[Tetrahydrofolate biosynthesis, GTP => THF (module M00126, partly present)]
(1) GTP <=> Formamidopyrimidine nucleoside triphosphate. Reaction R00428 (Cha6605_2113, Cha6605_5414, Cha6605_6151), as in step 1 of module M00988.
(2) Formamidopyrimidine nucleoside triphosphate <=> 2,5-Diaminopyrimidine nucleoside triphosphate. Reaction R05046 (Cha6605_2113, Cha6605_5414, Cha6605_6151), as in step 2 of module M00988.
(3) 2,5-Diaminopyrimidine nucleoside triphosphate <=> 2,5-Diamino-6-(5'-triphosphoryl-3',4'-trihydroxy-2'-oxopentyl)-amino-4-oxopyrimidine. Reaction R05048 (Cha6605_2113, Cha6605_5414, Cha6605_6151), as in step 3 of module M00988.
(4) 2,5-Diamino-6-(5'-triphosphoryl-3',4'-trihydroxy-2'-oxopentyl)-amino-4-oxopyrimidine <=> 7,8-Dihydroneopterin 3'-triphosphate. Reaction R04639 (Cha6605_2113, Cha6605_5414, Cha6605_6151), as in step 4 of module M00988.
(5) 7,8-Dihydroneopterin 3'-triphosphate <=> Dihydroneopterin phosphate. Reaction R04638. No gene is listed for this step.
(6) Dihydroneopterin phosphate <=> 7,8-Dihydroneopterin. Reaction R04621. No gene is listed for this step.
(7) 7,8-Dihydroneopterin <=> 6-(Hydroxymethyl)-7,8-dihydropterin. 7,8-Dihydroneopterin <=> Glycolaldehyde + 6-(Hydroxymethyl)-7,8-dihydropterin (R03504, EC 4.1.2.25). Catalysed by 7,8-dihydroneopterin aldolase/epimerase/oxygenase: Cha6605_4466.
(8) 6-(Hydroxymethyl)-7,8-dihydropterin <=> 6-Hydroxymethyl-7,8-dihydropterin diphosphate. ATP + 6-(Hydroxymethyl)-7,8-dihydropterin <=> AMP + 6-Hydroxymethyl-7,8-dihydropterin diphosphate (R03503, EC 2.7.6.3). Catalysed by 2-amino-4-hydroxy-6-hydroxymethyldihydropteridine diphosphokinase: Cha6605_2419.
(9) From the product of step 7: 6-(Hydroxymethyl)-7,8-dihydropterin <=> Dihydropteroate. 6-(Hydroxymethyl)-7,8-dihydropterin + 4-Aminobenzoate <=> Dihydropteroate + H2O (R03066, EC 2.5.1.15). Catalysed by dihydropteroate synthase: Cha6605_5832.
(10) From the product of step 8: 6-Hydroxymethyl-7,8-dihydropterin diphosphate <=> Dihydropteroate. 6-Hydroxymethyl-7,8-dihydropterin diphosphate + 4-Aminobenzoate <=> Diphosphate + Dihydropteroate (R03067, EC 2.5.1.15). Catalysed by dihydropteroate synthase: Cha6605_5832.
(11) Dihydropteroate <=> Dihydrofolate. ATP + Dihydropteroate + L-Glutamate <=> ADP + Orthophosphate + Dihydrofolate (R02237, EC 6.3.2.12, 6.3.2.17). Catalysed by dihydrofolate synthase / folylpolyglutamate synthase: Cha6605_4883.
(12) Dihydrofolate <=> Tetrahydrofolate. Tetrahydrofolate + NAD+ <=> Dihydrofolate + NADH + H+ (R00936, EC 1.5.1.3). Catalysed by dihydrofolate reductase: Cha6605_3318. Alternatively: Tetrahydrofolate + NADP+ <=> Dihydrofolate + NADPH + H+ (R00939, EC 1.5.1.3). Catalysed by dihydrofolate reductase: Cha6605_3318.

[Citrate cycle (TCA cycle, Krebs cycle) (module M00009, partly present)]
(1) Acetyl-CoA + Oxaloacetate <=> Citrate. Reaction R00351 (Cha6605_5173), as in step 1 of module M00010.
(2) Citrate <=> Isocitrate. Reaction R01325 (Cha6605_3954), as in step 2 of module M00010. Then: Reaction R01900 (Cha6605_3954), as in step 2 of module M00010. Alternatively: Reaction R01324 (Cha6605_3954), as in step 2 of module M00010.
(3) Isocitrate <=> 2-Oxoglutarate. Reaction R01899 (Cha6605_5304), as in step 3 of module M00010. Then: Reaction R00268 (Cha6605_5304), as in step 3 of module M00010. Alternatively: Reaction R00267 (Cha6605_5304), as in step 3 of module M00010.
(4) 2-Oxoglutarate + Enzyme N6-(lipoyl)lysine => [Dihydrolipoyllysine-residue succinyltransferase] S-succinyldihydrolipoyllysine. Reaction R00621 then R03316 or R01700. No gene is listed for this step.
(5) [Dihydrolipoyllysine-residue succinyltransferase] S-succinyldihydrolipoyllysine => Succinyl-CoA + Enzyme N6-(dihydrolipoyl)lysine. Reaction R02570. No gene is listed for this step.
(6) Enzyme N6-(dihydrolipoyl)lysine <=> Enzyme N6-(lipoyl)lysine. Enzyme N6-(dihydrolipoyl)lysine + NAD+ <=> Enzyme N6-(lipoyl)lysine + NADH + H+ (R07618, EC 1.8.1.4). Catalysed by dihydrolipoyl dehydrogenase: Cha6605_5068.
(7) Succinyl-CoA <=> Succinate. ATP + Succinate + CoA <=> ADP + Orthophosphate + Succinyl-CoA (R00405, EC 6.2.1.5). Catalysed by succinyl-CoA synthetase alpha subunit: Cha6605_3678; succinyl-CoA synthetase beta subunit: Cha6605_3679.
(8) Succinate <=> Fumarate. Quinone + Succinate <=> Hydroquinone + Fumarate (R02164, EC 1.3.5.1). Catalysed by succinate dehydrogenase flavoprotein subunit: Cha6605_4667; succinate dehydrogenase iron-sulfur subunit: Cha6605_4666; succinate dehydrogenase cytochrome b subunit: Cha6605_4668.
(9) Fumarate <=> (S)-Malate. Reaction R01082. No gene is listed for this step.
(10) (S)-Malate <=> Oxaloacetate. Reaction R00342 or R00361. No gene is listed for this step.

[Histidine biosynthesis, PRPP => histidine (module M00026, partly present)]
(1) 5-Phospho-alpha-D-ribose 1-diphosphate <=> 1-(5-Phospho-D-ribosyl)-ATP. 1-(5-Phospho-D-ribosyl)-ATP + Diphosphate <=> ATP + 5-Phospho-alpha-D-ribose 1-diphosphate (R01071, EC 2.4.2.17). Catalysed by ATP phosphoribosyltransferase: Cha6605_2868; ATP phosphoribosyltransferase regulatory subunit: Cha6605_4172.
(2) 1-(5-Phospho-D-ribosyl)-ATP <=> Phosphoribosyl-AMP. 1-(5-Phospho-D-ribosyl)-ATP + H2O <=> Phosphoribosyl-AMP + Diphosphate (R04035, EC 3.6.1.31). Catalysed by phosphoribosyl-AMP cyclohydrolase / phosphoribosyl-ATP pyrophosphohydrolase: Cha6605_4179.
(3) Phosphoribosyl-AMP <=> 5-(5-Phospho-D-ribosylaminoformimino)-1-(5-phosphoribosyl)-imidazole-4-carboxamide. Phosphoribosyl-AMP + H2O <=> 5-(5-Phospho-D-ribosylaminoformimino)-1-(5-phosphoribosyl)-imidazole-4-carboxamide (R04037, EC 3.5.4.19). Catalysed by phosphoribosyl-AMP cyclohydrolase / phosphoribosyl-ATP pyrophosphohydrolase: Cha6605_4179.
(4) 5-(5-Phospho-D-ribosylaminoformimino)-1-(5-phosphoribosyl)-imidazole-4-carboxamide <=> N-(5'-Phospho-D-1'-ribulosylformimino)-5-amino-1-(5''-phospho-D-ribosyl)-4-imidazolecarboxamide (R04640, EC 5.3.1.16). Catalysed by phosphoribosylformimino-5-aminoimidazole carboxamide ribotide isomerase: Cha6605_4149.
(5) N-(5'-Phospho-D-1'-ribulosylformimino)-5-amino-1-(5''-phospho-D-ribosyl)-4-imidazolecarboxamide <=> D-erythro-1-(Imidazol-4-yl)glycerol 3-phosphate. N-(5'-Phospho-D-1'-ribulosylformimino)-5-amino-1-(5''-phospho-D-ribosyl)-4-imidazolecarboxamide + L-Glutamine <=> D-erythro-1-(Imidazol-4-yl)glycerol 3-phosphate + 1-(5'-Phosphoribosyl)-5-amino-4-imidazolecarboxamide + L-Glutamate (R04558, EC 4.3.2.10). Catalysed by imidazole glycerol-phosphate synthase subunit HisF: Cha6605_2713; imidazole glycerol-phosphate synthase subunit HisH: Cha6605_4662.
(6) D-erythro-1-(Imidazol-4-yl)glycerol 3-phosphate <=> 3-(Imidazol-4-yl)-2-oxopropyl phosphate. D-erythro-1-(Imidazol-4-yl)glycerol 3-phosphate <=> 3-(Imidazol-4-yl)-2-oxopropyl phosphate + H2O (R03457, EC 4.2.1.19). Catalysed by imidazoleglycerol-phosphate dehydratase: Cha6605_4399.
(7) 3-(Imidazol-4-yl)-2-oxopropyl phosphate <=> L-Histidinol phosphate. L-Histidinol phosphate + 2-Oxoglutarate <=> 3-(Imidazol-4-yl)-2-oxopropyl phosphate + L-Glutamate (R03243, EC 2.6.1.9). Catalysed by histidinol-phosphate aminotransferase: Cha6605_4010.
(8) L-Histidinol phosphate <=> L-Histidinol. Reaction R03013. No gene is listed for this step.
(9) L-Histidinol <=> L-Histidinal. L-Histidinol + NAD+ <=> L-Histidinal + NADH + H+ (R03012, EC 1.1.1.23). Catalysed by histidinol dehydrogenase: Cha6605_4040.
(10) L-Histidinal <=> L-Histidine. L-Histidinal + H2O + NAD+ <=> L-Histidine + NADH + H+ (R01163, EC 1.1.1.23). Catalysed by histidinol dehydrogenase: Cha6605_4040.

[Cobalamin biosynthesis, aerobic, uroporphyrinogen III => precorrin 2 => cobyrinate a,c-diamide (module M00925, partly present)]
(1) Uroporphyrinogen III <=> Precorrin 2. Reaction R03194 (Cha6605_2908, Cha6605_3617), as in step 1 of module M00924.
(2) Precorrin 2 <=> Precorrin 3A. S-Adenosyl-L-methionine + Precorrin 2 <=> S-Adenosyl-L-homocysteine + Precorrin 3A + H+ (R03948, EC 2.1.1.130). Catalysed by precorrin-2/cobalt-factor-2 C20-methyltransferase: Cha6605_5142.
(3) Precorrin 3A <=> Precorrin 3B. Reaction R05217. No gene is listed for this step.
(4) Precorrin 3B <=> Precorrin 4. S-Adenosyl-L-methionine + Precorrin 3B <=> S-Adenosyl-L-homocysteine + Precorrin 4 (R05180, EC 2.1.1.131). Catalysed by cobalt-precorrin 5A hydrolase / cobalt-factor III methyltransferase / precorrin-3B C17-methyltransferase: Cha6605_0352.
(5) Precorrin 4 <=> Precorrin 5. S-Adenosyl-L-methionine + Precorrin 4 <=> S-Adenosyl-L-homocysteine + Precorrin 5 (R05181, EC 2.1.1.133). Catalysed by precorrin-4/cobalt-precorrin-4 C11-methyltransferase: Cha6605_0162.
(6) Precorrin 5 <=> Precorrin 6X. Reaction R05219. No gene is listed for this step.
(7) Precorrin 6X <=> Precorrin 6Y. Precorrin 6Y + NADP+ <=> Precorrin 6X + NADPH + H+ (R05150, EC 1.3.1.54). Catalysed by precorrin-6A/cobalt-precorrin-6A reductase: Cha6605_0255.
(8) Precorrin 6Y <=> Precorrin 8X. 2 S-Adenosyl-L-methionine + Precorrin 6Y <=> 2 S-Adenosyl-L-homocysteine + Precorrin 8X + CO2 (R05149, EC 2.1.1.132). Catalysed by precorrin-6B C5,15-methyltransferase / cobalt-precorrin-6B C5,C15-methyltransferase: Cha6605_1307.
(9) Precorrin 8X <=> Hydrogenobyrinate (R05177, EC 5.4.99.61). Catalysed by precorrin-8X/cobalt-precorrin-8 methylmutase: Cha6605_0987, Cha6605_1889, Cha6605_5141.
(10) Hydrogenobyrinate <=> Hydrogenobyrinate a,c diamide. Hydrogenobyrinate + 2 L-Glutamine + 2 ATP + 2 H2O <=> Hydrogenobyrinate a,c diamide + 2 Orthophosphate + 2 L-Glutamate + 2 ADP (R05224, EC 6.3.5.9). Catalysed by cobyrinic acid a,c-diamide synthase: Cha6605_0155.
(11) Hydrogenobyrinate a,c diamide <=> Cob(II)yrinate a,c diamide. Hydrogenobyrinate a,c diamide + Cobalt ion + ATP + H2O <=> Cob(II)yrinate a,c diamide + Orthophosphate + ADP + H+ (R05227, EC 6.6.1.2). Catalysed by cobaltochelatase CobN: Cha6605_3862.

[Riboflavin biosynthesis, plants and bacteria, GTP => riboflavin/FMN/FAD (module M00125, partly present)]
(1) GTP <=> 2,5-Diamino-6-(5-phospho-D-ribosylamino)pyrimidin-4(3H)-one. GTP + 4 H2O <=> Formate + 2,5-Diamino-6-(5-phospho-D-ribosylamino)pyrimidin-4(3H)-one + 2 Orthophosphate (R00425, EC 3.5.4.25). Catalysed by 3,4-dihydroxy 2-butanone 4-phosphate synthase / GTP cyclohydrolase II: Cha6605_3507.
(2) 2,5-Diamino-6-(5-phospho-D-ribosylamino)pyrimidin-4(3H)-one <=> 5-Amino-6-(5'-phosphoribosylamino)uracil. 2,5-Diamino-6-(5-phospho-D-ribosylamino)pyrimidin-4(3H)-one + H2O <=> 5-Amino-6-(5'-phosphoribosylamino)uracil + Ammonia (R03459, EC 3.5.4.26). Catalysed by diaminohydroxyphosphoribosylaminopyrimidine deaminase / 5-amino-6-(5-phosphoribosylamino)uracil reductase: Cha6605_3762.
(3) 5-Amino-6-(5'-phosphoribosylamino)uracil <=> 5-Amino-6-(5'-phospho-D-ribitylamino)uracil. 5-Amino-6-(5'-phospho-D-ribitylamino)uracil + NADP+ <=> 5-Amino-6-(5'-phosphoribosylamino)uracil + NADPH + H+ (R03458, EC 1.1.1.193). Catalysed by diaminohydroxyphosphoribosylaminopyrimidine deaminase / 5-amino-6-(5-phosphoribosylamino)uracil reductase: Cha6605_3762.
(4) 5-Amino-6-(5'-phospho-D-ribitylamino)uracil <=> 5-Amino-6-(1-D-ribitylamino)uracil. Reaction R07280. No gene is listed for this step.
(5) New starting compound: D-Ribulose 5-phosphate <=> L-3,4-Dihydroxybutan-2-one 4-phosphate. D-Ribulose 5-phosphate <=> L-3,4-Dihydroxybutan-2-one 4-phosphate + Formate (R07281, EC 4.1.99.12). Catalysed by 3,4-dihydroxy 2-butanone 4-phosphate synthase / GTP cyclohydrolase II: Cha6605_3507.
(6) 5-Amino-6-(1-D-ribitylamino)uracil + L-3,4-Dihydroxybutan-2-one 4-phosphate <=> 6,7-Dimethyl-8-(D-ribityl)lumazine. 5-Amino-6-(1-D-ribitylamino)uracil + L-3,4-Dihydroxybutan-2-one 4-phosphate <=> 6,7-Dimethyl-8-(D-ribityl)lumazine + 2 H2O + Orthophosphate (R04457, EC 2.5.1.78). Catalysed by 6,7-dimethyl-8-ribityllumazine synthase: Cha6605_0191.
(7) 6,7-Dimethyl-8-(D-ribityl)lumazine <=> Riboflavin. 2 6,7-Dimethyl-8-(D-ribityl)lumazine <=> Riboflavin + 5-Amino-6-(1-D-ribitylamino)uracil (R00066, EC 2.5.1.9). Catalysed by riboflavin synthase: Cha6605_0325.
(8) Riboflavin <=> FMN. ATP + Riboflavin <=> ADP + FMN (R00549, EC 2.7.1.26). Catalysed by riboflavin kinase / FMN adenylyltransferase: Cha6605_5834.
(9) FMN <=> FAD. ATP + FMN <=> Diphosphate + FAD (R00161, EC 2.7.7.2). Catalysed by riboflavin kinase / FMN adenylyltransferase: Cha6605_5834.

[Cobalamin biosynthesis, cobyrinate a,c-diamide => cobalamin (module M00122, partly present)]
(1) Cob(II)yrinate a,c diamide <=> Adenosyl cobyrinate a,c diamide. 2 ATP + 2 Cob(II)yrinate a,c diamide + [Reduced NADPH---hemoprotein reductase] <=> 2 Triphosphate + 2 Adenosyl cobyrinate a,c diamide + [Oxidized NADPH---hemoprotein reductase] (R12184, EC 2.5.1.17). Catalysed by cob(I)alamin adenosyltransferase: Cha6605_5031; cob(I)alamin adenosyltransferase: Cha6605_4608, Cha6605_5819.
(2) Adenosyl cobyrinate a,c diamide <=> Adenosyl cobyrinate hexaamide. Adenosyl cobyrinate a,c diamide + 4 L-Glutamine + 4 ATP + 4 H2O <=> Adenosyl cobyrinate hexaamide + 4 L-Glutamate + 4 Orthophosphate + 4 ADP (R05225, EC 6.3.5.10). Catalysed by adenosylcobyric acid synthase: Cha6605_0791.
(3) Adenosyl cobyrinate hexaamide <=> Adenosyl cobinamide. ATP + Adenosyl cobyrinate hexaamide + (R)-1-Aminopropan-2-ol <=> ADP + Orthophosphate + Adenosyl cobinamide (R07302, EC 6.3.1.10). Catalysed by adenosylcobinamide-phosphate synthase: Cha6605_4869.
(4) Adenosyl cobinamide <=> Adenosyl cobinamide phosphate. Adenosyl cobinamide + ATP <=> Adenosyl cobinamide phosphate + ADP (R05221, EC 2.7.1.156). Catalysed by adenosylcobinamide kinase / adenosylcobinamide-phosphate guanylyltransferase: Cha6605_1297. Alternatively: Adenosyl cobinamide + GTP <=> Adenosyl cobinamide phosphate + GDP (R06558, EC 2.7.1.156). Catalysed by adenosylcobinamide kinase / adenosylcobinamide-phosphate guanylyltransferase: Cha6605_1297.
* Alternative to steps 3-4: Adenosyl cobyrinate hexaamide <=> Adenosyl cobinamide phosphate. Adenosyl cobyrinate hexaamide + D-1-Aminopropan-2-ol O-phosphate + ATP <=> Adenosyl cobinamide phosphate + ADP + Orthophosphate (R06529, EC 6.3.1.10). Catalysed by adenosylcobinamide-phosphate synthase: Cha6605_4869.
(5) Adenosyl cobinamide phosphate <=> Adenosine-GDP-cobinamide. Adenosyl cobinamide phosphate + GTP <=> Adenosine-GDP-cobinamide + Diphosphate (R05222, EC 2.7.7.62). Catalysed by adenosylcobinamide kinase / adenosylcobinamide-phosphate guanylyltransferase: Cha6605_1297.
(6) New starting compound: Dimethylbenzimidazole <=> N1-(5-Phospho-alpha-D-ribosyl)-5,6-dimethylbenzimidazole. Reaction R04148. No gene is listed for this step.
(7) N1-(5-Phospho-alpha-D-ribosyl)-5,6-dimethylbenzimidazole <=> alpha-Ribazole. Reaction R04594. No gene is listed for this step.
(8) Adenosine-GDP-cobinamide + alpha-Ribazole <=> Cobamide coenzyme. Cobamide coenzyme + GMP <=> Adenosine-GDP-cobinamide + alpha-Ribazole (R05223, EC 2.7.8.26). Catalysed by adenosylcobinamide-GDP ribazoletransferase: Cha6605_3946.

[Photorespiration (module M00532, partly present)]
(1) D-Ribulose 1,5-bisphosphate <=> 2-Phosphoglycolate + 3-Phospho-D-glycerate. D-Ribulose 1,5-bisphosphate + Oxygen <=> 3-Phospho-D-glycerate + 2-Phosphoglycolate (R03140, EC 4.1.1.39). Catalysed by ribulose-bisphosphate carboxylase large chain: Cha6605_0645; ribulose-bisphosphate carboxylase small chain: Cha6605_0643.
(2) 2-Phosphoglycolate <=> Glycolate. 2-Phosphoglycolate + H2O <=> Glycolate + Orthophosphate (R01334, EC 3.1.3.18). Catalysed by phosphoglycolate phosphatase: Cha6605_0593, Cha6605_1902, Cha6605_2761, Cha6605_3377.
(3) Glycolate + Oxygen <=> Glyoxylate + Hydrogen peroxide (R00475, EC 1.1.3.15). Catalysed by glycolate dehydrogenase FAD-linked subunit: Cha6605_2772; glycolate dehydrogenase FAD-binding subunit: Cha6605_5316; glycolate dehydrogenase iron-sulfur subunit: Cha6605_3970.
(4) Hydrogen peroxide => Oxygen. 2 Hydrogen peroxide <=> Oxygen + 2 H2O (R00009, EC 1.11.1.6). Catalysed by catalase: Cha6605_3906.
(5) From the product of step 3: Glyoxylate + L-Glutamate <=> 2-Oxoglutarate + Glycine. Glycine + 2-Oxoglutarate <=> Glyoxylate + L-Glutamate (R00372, EC 2.6.1.44). Catalysed by alanine-glyoxylate transaminase / serine-glyoxylate transaminase / serine-pyruvate transaminase: Cha6605_5618.
* Alternative to step 5: Glyoxylate <=> Glycine. L-Alanine + Glyoxylate <=> Pyruvate + Glycine (R00369, EC 2.6.1.44). Catalysed by alanine-glyoxylate transaminase / serine-glyoxylate transaminase / serine-pyruvate transaminase: Cha6605_5618.
